Fermentations: Mixed acid in Clostridium tetani E88
Subsystem of Clostridium_tetani_E88_SEED_model (yw595/SEED), a genome-scale metabolic model of Clostridium tetani E88. It holds 3 reactions and 2 genes.

- ATP + Acetate + H+ <-> ADP + Acetylphosphate in the cytosol. ATP:acetate phosphotransferase (EC 2.7.2.15), encoded by peg.1093.
- NAD + Ethanol <-> NADH + H+ + Acetaldehyde in the cytosol. Ethanol:NAD+ oxidoreductase (EC 1.1.1.1), encoded by peg.1211.
- NAD + CoA + Acetaldehyde <-> NADH + Acetyl-CoA + H+ in the cytosol. acetaldehyde:NAD+ oxidoreductase (CoA-acetylating) (EC 1.2.1.10), encoded by peg.1211.

Genes: peg.1093, peg.1211